Glycolysis / Gluconeogenesis in an organism or community that the file does not name
Subsystem of lane122s000531_bin.1.o (franciscozorrilla/soil_auxo), a genome-scale metabolic model of an organism or community that the file does not name. It holds 17 reactions and 21 genes.
The model file names no subsystems; reactions are grouped by the subsystem or pathway that their identifiers have in BiGG, VMH, KEGG or MetaCyc, so a group may be only a fragment of its pathway.

1. Alcohol dehydrogenase (ethanol, NADP) (ALCD2y), EC 1.1.1.1, 1.1.1.184, 1.1.1.2, 1.1.1.21, 1.1.1.71
   Ethanol + NADP+ <=> Acetaldehyde + H+ + NADPH  (cytosol)
   Genes: k141_160_flag_0_multi_181_9858_len_305387_237

2. Enolase (ENO), EC 4.2.1.11
   D-Glycerate 2-phosphate <=> H2O + Phosphoenolpyruvate  (cytosol)
   Genes: k141_151_flag_0_multi_166_9872_len_311393_65

3. Pyruvate kinase (PYK), EC 2.7.1.40
   ADP + H+ + Phosphoenolpyruvate => ATP + Pyruvate  (cytosol)
   Genes: k141_153_flag_0_multi_176_9833_len_253373_27

4. Glucose 6 phosphate isomerase (G6PI3), EC 5.3.1.9
   Beta D glucose 6 phosphate <=> D-Fructose 6-phosphate  (cytosol)
   Genes: k141_179_flag_1_multi_180_9957_len_502919_76

5. Phosphofructokinase (PFK), EC 2.7.1.11
   ATP + D-Fructose 6-phosphate => ADP + D-Fructose 1,6-bisphosphate + H+  (cytosol)
   Genes: k141_180_flag_0_multi_176_9869_len_322756_152 or k141_2_flag_1_multi_165_9900_len_397522_121

6. Fructose-bisphosphatase (FBP), EC 3.1.3.11
   D-Fructose 1,6-bisphosphate + H2O => D-Fructose 6-phosphate + Phosphate  (cytosol)
   Genes: k141_31_flag_0_multi_152_9742_len_70760_49

7. Glucose-6-phosphate isomerase (PGI), EC 5.3.1.9
   D-Glucose 6-phosphate <=> D-Fructose 6-phosphate  (cytosol)
   Genes: k141_179_flag_1_multi_180_9957_len_502919_76

8. Aldose 1-epimerase (glucose) (GALM1)
   D-Glucose (glc__bD_c) <=> D-Glucose (glc__D_c)  (cytosol)
   Genes: k141_121_flag_0_multi_182_9847_len_142761_132

9. Hexokinase (D-glucose:ATP) (HEX1), EC 2.7.1.1, 2.7.1.2
   ATP + D-Glucose => ADP + D-Glucose 6-phosphate + H+  (cytosol)
   Genes: k141_179_flag_1_multi_180_9957_len_502919_462 or k141_31_flag_0_multi_152_9742_len_70760_6

10. Glucose-1-phosphate adenylyltransferase (GLGC), EC 2.7.7.27
   ATP + D-Glucose 1-phosphate + H+ => ADPglucose + Diphosphate  (cytosol)
   Genes: k141_160_flag_0_multi_181_9858_len_305387_57

11. Phosphoenolpyruvate carboxykinase (GTP) (PEPCK_re), EC 4.1.1.32
   GTP + Oxaloacetate => CO2 + GDP + Phosphoenolpyruvate  (cytosol)
   Genes: k141_26_flag_0_multi_179_9835_len_128054_82

12. Phosphoglycerate mutase (PGM), EC 5.4.2.1, 5.4.2.11, 5.4.2.12
   D-Glycerate 2-phosphate <=> 3-Phospho-D-glycerate  (cytosol)
   Genes: k141_179_flag_1_multi_180_9957_len_502919_459 or k141_25_flag_0_multi_170_9105_len_26482_23 or k141_75_flag_0_multi_176_7715_len_240425_223

13. Phosphoglycerate kinase (PGK), EC 2.7.2.3
   3-Phospho-D-glycerate + ATP <=> 3-Phospho-D-glyceroyl phosphate + ADP  (cytosol)
   Genes: k141_160_flag_0_multi_181_9858_len_305387_147

14. Glyceraldehyde-3-phosphate dehydrogenase (GAPD), EC 1.2.1.12, 1.2.1.59
   Glyceraldehyde 3-phosphate + NAD+ + Phosphate <=> 3-Phospho-D-glyceroyl phosphate + H+ + NADH  (cytosol)
   Genes: k141_160_flag_0_multi_181_9858_len_305387_149

15. Triose-phosphate isomerase (TPI), EC 5.3.1.1
   Dihydroxyacetone phosphate <=> Glyceraldehyde 3-phosphate  (cytosol)
   Genes: k141_151_flag_0_multi_166_9872_len_311393_54 or k141_160_flag_0_multi_181_9858_len_305387_147 or k141_180_flag_0_multi_176_9869_len_322756_113

16. 1,4-alpha-glucan branching enzyme (glycogen -> bglycogen) (GLBRAN2), EC 2.4.1.18
   Glycogen C6H10O5 => Branching glycogen  (cytosol)
   Genes: k141_160_flag_0_multi_181_9858_len_305387_58

17. Glycogen debranching enzyme (bglycogen -> glycogen) (GLDBRAN2), EC 2.4.1.18
   Branching glycogen => Glycogen C6H10O5  (cytosol)
   Genes: k141_160_flag_0_multi_181_9858_len_305387_54